One subsystem of AGORA2 Salmonella enterica subsp enterica serovar Agona str 45 E 09, a genome-scale metabolic model of Salmonella enterica subsp enterica serovar Agona str 45 E 09, version 2.01: 45 reactions and 41 genes.

- Aldophosphamide + H+ + NADH <=> Alcophosphamide + NAD+ in the cytosol. alcophosphamide:NAD+ oxidoreductase, encoded by WP_000152567.1 or WP_000864936.1 or SA45_RS18850 or SA45_RS14325 or SA45_RS23010.
- H2O + NAD+ + o-Formylbenzoic acid <=> 2 H+ + NADH + Phthalate in the cytosol. 2-carboxybenzaldehyde dehydrogenase, encoded by SA45_RS09695 or WP_000799940.1 or WP_001289141.1.
- 2-Hydroxy-6-oxo-6-(2-carboxyphenyl)-hexa-2,4-dienoate + H2O <=> H+ + 2-Oxopent-4-enoate + Phthalate in the cytosol. 2-Hydroxy-6-oxo-6-(2-carboxyphenyl)-hexa-2,4-dienoate hydrolase, encoded by SA45_RS16505 or WP_001098923.1.
- 2-Hydroxy-6-oxo-(2-aminophenyl)-hexa-2,4-dienoate + H2O <=> anthranilate + H+ + 2-Oxopent-4-enoate in the cytosol. 2-Hydroxy-6-oxo-(2-aminophenyl)-hexa-2,4-dienoate benzoylhydrolase, encoded by WP_001098923.1 or SA45_RS16505.
- 2-Hydroxy-6-oxo-octa-2,4-dienoate + H2O <=> H+ + 2-Oxopent-4-enoate + Propionate in the cytosol. 2-Hydroxy-6-oxo-octa-2,4-dienoate acylhydrolase, encoded by WP_001098923.1 or SA45_RS16505.
- Cyclohexylamine + H2O + O2 => Cyclohexanone + Hydrogen peroxide + Ammonium in the cytosol. Cyclohexylamine:oxygen oxidoreductase (deaminating), encoded by WP_000989185.1 or SA45_RS25265.
- 6-Oxohexanoate + H+ <=> Cyclohexan-1,2-dione + H2O in the cytosol. cyclohexane-1,2-dione acylhydrolase (decyclizing), encoded by SA45_RS21410.
- Cyanohydrin <=> hydrogen cyanide + Ketone in the cytosol. Cyanohydrin benzaldehyde-lyase, encoded by WP_001186148.1.
- cis-2-Chlorodienelactone <=> trans-2-Chlorodienelactone in the cytosol. cis-2-Chloro-4-carboxymethylenebut-2-en-1,4-olide cis-trans-isomerase, encoded by SA45_RS21405.
- cis-3-Chloro-2-propene-1-ol + NAD+ <=> cis-3-Chloroallyl aldehyde + H+ + NADH in the cytosol. cis-3-Chloro-2-propene-1-ol:NAD+ oxidoreductase, encoded by SA45_RS23010 or SA45_RS14325 or SA45_RS18850 or WP_000152567.1 or WP_000864936.1.
- Cephalosporin C + H2O <=> Acetate + Deacetylcephalosporin C + H+ in the cytosol. Cephalosporin-C acetylhdrolase, encoded by WP_000213959.1.
- 2,2-Dialkylglycine + 2 H+ + Pyruvate <=> L-alanine + CO2 + Dialkyl ketone in the cytosol. 2,2-Dialkylglycine carboxylyase(amino-transferring), encoded by WP_000780210.1.
- 3,4-Dichloroaniline + Malonyl-CoA <=> N-(3,4-Dichlorophenyl)-malonamate + CoA in the cytosol. Malonyl-CoA:3,4-dichloroaniline N-malonyltransferase, encoded by WP_000200329.1 or SA45_RS13485.
- Dichloromethane + H2O <=> 2 Hydrochloric Acid + formaldehyde in the cytosol. Dichloromethane chloride-lyase (chloride-hydrolysing), encoded by SA45_RS21875 or SA45_RS24570 or WP_000281716.1.
- formaldehyde + Mycothiol + NAD+ <=> H+ + NADH + S-Formylmycothiol in the cytosol. formaldehyde:NAD+ oxidoreductase (mycothiol-formylating), encoded by WP_000799940.1 or WP_001289141.1 or SA45_RS09695.
- 5,6-Dihydro-5-fluorouracil + H2O <=> alpha-Fluoro-beta-ureidopropionic acid + H+ in the cytosol. 5,6-dihydro-5-fluorouracil amidohydrolase, encoded by SA45_RS27440.
- 5-Deoxy-5-fluorocytidine + H2O + H+ <=> 5-Deoxy-5-fluorouridine + Ammonium in the cytosol. 5-deoxy-5-fluorocytidine aminohydrolase, encoded by SA45_RS13170.
- H2O + N-Formimino-L-aspartate <=> N-Formyl-L-aspartate + Ammonium in the cytosol. N-Formimino-L-aspartate iminohydrolase, encoded by SA45_RS13245.
- 5-Fluorodeoxyuridine + ATP <=> 5-Fluorodeoxyuridine monophosphate + ADP in the cytosol. ATP:5-fluorodeoxyuridine 5-phosphotransferase, encoded by WP_001173663.1.
- Fluoroacetaldehyde + L-threonine <=> 4-Fluoro-L-threonine + Acetaldehyde in the cytosol. fluoroacetaldehyde:L-threonine aldehydetransferase, encoded by WP_000588965.1.
- 5-Fluorouridine + ATP <=> 5-Fluorouridine monophosphate + ADP in the cytosol. ATP:5-fluorouridine 5-phosphotransferase, encoded by SA45_RS07930 or WP_000806795.1.
- 5-Fluorouracil + H+ + 5-Phospho-alpha-D-ribose 1-diphosphate <=> 5-Fluorouridine monophosphate + Diphosphate in the cytosol. 5-fluorouridine monophosphate:diphosphate phospho-alpha-D-ribosyl-transferase, encoded by SA45_RS17055 or WP_000334205.1.
- ATP + Guanidinoethyl methyl phosphate <=> ADP + H+ + N-Phosphoguanidinoethyl methyl phosphate in the cytosol. ATP:guanidinoethyyl-methyl-phosphate phosphotransferase, encoded by WP_000529555.1 or SA45_RS14655.
- Chloral Hydrate + H+ + NADH => Trichloroethanol + H2O + NAD+ in the cytosol. Trichloroethanol:NAD+ Oxidoreductase (EC 1.1.1.1), encoded by WP_000152567.1 or WP_000864936.1 or SA45_RS18850 or SA45_RS14325 or SA45_RS23010.
- 2-Hydroxy-4-hydroxymethyl-benzaldehyde + H2O + NAD+ <=> 4-Hydroxymethylsalicylate + 2 H+ + NADH in the cytosol. 4-Hydroxymethylsalicylaldehyde: NAD+ Oxidoreductase, encoded by WP_000799940.1 or WP_001289141.1 or SA45_RS09695.
- 1-Hydroxy-2-naphthaldehyde + H2O + NAD+ <=> 1-Hydroxy-2-naphthoate + 2 H+ + NADH in the cytosol. 1-Hydroxy-2-naphthaldehyde: NAD+ Oxidoreductase, encoded by SA45_RS09695 or WP_000799940.1 or WP_001289141.1.
- 6-Oxo-2-hydroxycyclohexane-1-carboxyl-CoA + H2O <=> 3-Hydroxypimelyl-CoA + H+ in the cytosol. 2-hydroxy-6-oxocyclohexane-1-carbonyl-CoA hydrolase (decyclizing), encoded by WP_000425488.1 or SA45_RS21495.
- 6-Ketoxycyclohex-1-ene-1-carboxyl-CoA + 2 H2O <=> 3-Hydroxypimelyl-CoA + H+ in the cytosol. 6-oxocyclohex-1-ene-1-carbonyl-CoA hydrolase (decyclizing), encoded by WP_001098923.1 or SA45_RS16505.
- 4-Hydroxy-5-phenyltetrahydro-1,3-oxazin-2-one + NAD+ <=> 5-Phenyl-1,3-oxazinane-2,4-dione + H+ + NADH in the cytosol. 4-hydroxy-5-phenyltetrahydro-1,3-oxazin-2-one:NAD+ oxidoreductase, encoded by SA45_RS14325 or SA45_RS23010 or WP_000864936.1 or WP_000152567.1 or SA45_RS18850.
- 3-Isopropylbut-3-enoyl-CoA + H2O <=> 3-Isopropylbut-3-enoic acid + CoA + 2 H+ in the cytosol. 3-Isopropylbut-3-enoyl-CoA thioesterase, encoded by SA45_RS21495 or WP_000425488.1.
- 4-Isopropenyl-2-ketocyclohexane-1-carboxyl-CoA + H2O <=> 3-Isopropenylpimelyl-CoA + H+ in the cytosol. 4-Isopropenyl-2-oxy-cyclohexanecarboxyl-CoA Hydrolase, encoded by WP_001098923.1 or SA45_RS16505.
- 2-Oxocyclohexane-1-carbonyl-CoA + H2O <=> 2 H+ + Pimeloyl-CoA in the cytosol. 2-Ketocyclohexane-1-carboxyl-CoA Hydrolase, encoded by SA45_RS21495 or WP_000425488.1.
- ATP + Deoxy-5-methylcytidylate <=> 5-Methyldeoxycytidine diphosphate + ADP in the cytosol. ATP:5-methyldeoxycytidine-5-phosphate phosphotransferase, encoded by WP_000224567.1.
- H2O + 2-Hydroxy-3-methylbenzaldehyde + NAD+ <=> 3-Methylsalicylate + 2 H+ + NADH in the cytosol. 3-Methylsalicylaldehyde: NAD+ Oxidoreductase, encoded by SA45_RS09695 or WP_001289141.1 or WP_000799940.1.
- 1-Naphthaldehyde + H2O + NAD+ <=> alpha-Naphthoic acid + 2 H+ + NADH in the cytosol. 1-Naphthaldehyde: NAD+ Oxidoreductase, encoded by WP_000799940.1 or WP_001289141.1 or SA45_RS09695.
- 2-Naphthaldehyde + H2O + NAD+ <=> beta-Naphthoic acid + 2 H+ + NADH in the cytosol. 2-Naphthaldehyde: NAD+ Oxidoreductase, encoded by WP_001289141.1 or WP_000799940.1 or SA45_RS09695.
- 6-Oxo-2-hydroxy-7-(4-chlorophenyl)-3,8,8-trichloroocta-2E,4E,7E- trienoate + H2O <=> 2-(4-Chlorophenyl)-3,3-dichloropropenoate + H+ + 2-Hydroxy-3-chloropenta-2,4-dienoate in the cytosol. 6-Oxo-2-hydroxy-7-(4-chlorophenyl)-3,8,8-trichloroocta-2E,4E,7E-trienoate hydrolase, encoded by WP_001098923.1 or SA45_RS16505.
- H2O + Penicillin <=> H+ + Penicilloic acid in the cytosol. Penicillin hydrolase, encoded by SA45_RS27440.
- H2O + Penicillin G => Benzylpenicilloic acid + H+ in the cytosol. Penicillin G Hydrolase, encoded by SA45_RS27440.
- H2O + Paraoxon <=> 4-nitrophenolate + Diethylphosphoric acid + H+ in the cytosol. Paraoxon Hydrolase, encoded by SA45_RS20765 or WP_001079739.1.
- H2O + Parathion <=> 4-nitrophenolate + Diethylthiophosphoric acid + H+ in the cytosol. Parathion Hydrolase, encoded by WP_001079739.1 or SA45_RS20765.
- 2-Phenyl-1,3-propanediol monocarbamate + NAD+ <=> 3-Carbamoyl-2-phenylpropionaldehyde + H+ + NADH in the cytosol. 2-phenyl-1,3-propanediol monocarbamate:NAD+ oxidoreductase, encoded by SA45_RS18850 or WP_000864936.1 or WP_000152567.1 or SA45_RS23010 or SA45_RS14325.
- NAD+ + trans-3-Chloro-2-propene-1-ol <=> H+ + NADH + trans-3-Chloroallyl aldehyde in the cytosol. trans-3-Chloro-2-propene-1-ol:NAD+ oxidoreductase, encoded by SA45_RS23010 or SA45_RS14325 or SA45_RS18850 or WP_000152567.1 or WP_000864936.1.
- 6-Thioinosine 5-monophosphate + H2O + NAD+ <=> 6-Thioxanthine 5-monophosphate + H+ + NADH in the cytosol. 6-thioinosine 5-monophosphate:NAD+ oxidoreductase, encoded by WP_000944174.1.
- ATP + Viomycin <=> ADP + H+ + O-Phosphoviomycin in the cytosol. ATP:viomycin O-phosphotransferase, encoded by WP_000002900.1 or SA45_RS24735.

Subsystem: Xenobiotics metabolism